A KEGG organism pathway
Organism: Methanobrevibacter sp. AbM4 (Prokaryotes > Archaea > Methanobacteriota > Methanobrevibacter)
Projected from a reference pathway through KEGG orthologs, so not all of it need apply to this organism.

[Reaction sequence 1 (genes listed for only part of it)]
(1) Acetyl-CoA => Pyruvate. 2 Reduced ferredoxin + Acetyl-CoA + CO2 + 2 H+ <=> 2 Oxidized ferredoxin + Pyruvate + CoA (R01196, EC 1.2.7.1, 1.2.7.11). Catalysed by pyruvate ferredoxin oxidoreductase alpha subunit: porA (Abm4_1434); pyruvate ferredoxin oxidoreductase beta subunit: porB (Abm4_1435); pyruvate ferredoxin oxidoreductase delta subunit: porD (Abm4_1433); pyruvate ferredoxin oxidoreductase gamma subunit: porC (Abm4_1432); 2-oxoglutarate/2-oxoacid ferredoxin oxidoreductase subunit alpha: korA (Abm4_0328); 2-oxoglutarate/2-oxoacid ferredoxin oxidoreductase subunit beta: korB (Abm4_0329).
(2) Pyruvate => Oxaloacetate. ATP + Pyruvate + HCO3- <=> ADP + Orthophosphate + Oxaloacetate (R00344, EC 6.4.1.1). Catalysed by pyruvate carboxylase subunit A: pycA (Abm4_1281); pyruvate carboxylase subunit B: pycB (Abm4_0311).
(3) Oxaloacetate => (S)-Malate. Reaction R00342. No gene is listed for this step.
(4) (S)-Malate <=> Fumarate. (S)-Malate <=> Fumarate + H2O (R01082, EC 4.2.1.2). Catalysed by fumarate hydratase subunit alpha: fumA2 (Abm4_0418), fumA4 (Abm4_1438); fumarate hydratase subunit beta: fumA1 (Abm4_0326), fumA3 (Abm4_1284).
(5) Fumarate <=> Succinate. Fumarate + Coenzyme M + Coenzyme B <=> Succinate + Coenzyme M 7-mercaptoheptanoylthreonine-phosphate heterodisulfide (R10660, EC 1.3.4.1). Catalysed by fumarate reductase (CoM/CoB) subunit A: sdhA (Abm4_0015); fumarate reductase (CoM/CoB) subunit B: sdhB (Abm4_1340).
(6) Succinate => Succinyl-CoA. ATP + Succinate + CoA <=> ADP + Orthophosphate + Succinyl-CoA (R00405, EC 6.2.1.5). Catalysed by succinyl-CoA synthetase alpha subunit: sucD (Abm4_0895); succinyl-CoA synthetase beta subunit: sucC (Abm4_0331).
(7) Succinyl-CoA => 2-Oxoglutarate. 2 Reduced ferredoxin + Succinyl-CoA + CO2 + 2 H+ <=> 2 Oxidized ferredoxin + 2-Oxoglutarate + CoA (R01197, EC 1.2.7.11, 1.2.7.3). Catalysed by 2-oxoglutarate/2-oxoacid ferredoxin oxidoreductase subunit alpha: korA; 2-oxoglutarate/2-oxoacid ferredoxin oxidoreductase subunit beta: korB; 2-oxoglutarate ferredoxin oxidoreductase subunit delta: korD (Abm4_0327); 2-oxoglutarate ferredoxin oxidoreductase subunit gamma: korC (Abm4_0330).

[Further reactions]
- Acetoacetyl-CoA => Acetyl-CoA. 2 Acetyl-CoA <=> CoA + Acetoacetyl-CoA (R00238, EC 2.3.1.9). Catalysed by acetyl-CoA C-acetyltransferase: Abm4_0564.
- Pyruvate => Phosphoenolpyruvate. ATP + Pyruvate + H2O <=> AMP + Phosphoenolpyruvate + Orthophosphate (R00199, EC 2.7.9.2). Catalysed by pyruvate, water dikinase: ppsA (Abm4_1502).
- CO2 => CO. CO + H2O + 2 Oxidized ferredoxin <=> CO2 + 2 Reduced ferredoxin + 2 H+ (R07157, EC 1.2.7.4). Catalysed by anaerobic carbon-monoxide dehydrogenase iron sulfur subunit: porE (Abm4_1436), porF (Abm4_1437).
- Acetate => Acetyl-CoA. ATP + Acetate + CoA <=> AMP + Diphosphate + Acetyl-CoA (R00235, EC 6.2.1.1). Catalysed by acetyl-CoA synthetase: acsA (Abm4_0958).

The pathway described above: Carbon fixation pathways in prokaryotes - Methanobrevibacter sp. AbM4
KEGG pathway meb00720
Class: Metabolism > Energy metabolism
